The Consensus Genome-Scale Metabolic Model of Yeast (hongzhonglu/digital_cell_course): Nicotinate and nicotinamide metabolism
Organism: Saccharomyces cerevisiae S288C
14 reactions and 15 genes.

1. NAD kinase (r_0766), EC 2.7.1.23, 2.7.1.86
   ATP + NAD => ADP + H+ + NADP(+)  (mitochondrion)
   Genes: YEF1 or UTR1 or POS5
   Evidence: PMID 15978040

2. NAD nucleosidase nuclear (r_0767), EC 3.5.1.-
   H2O + NAD => ADP-ribose + H+ + nicotinamide  (nucleus)
   Genes: SIR2 or HST4 or HST1 or HST3 or HST2
   Evidence: PMID 17482543

3. NAD synthase (r_0769), EC 6.3.5.1
   ATP + deamido-NAD(+) + H2O + L-glutamine <=> AMP + diphosphate + H+ + L-glutamate + NAD  (nucleus)
   Genes: QNS1
   Evidence: PMID 12771147

4. NADH kinase (r_0771), EC 2.7.1.23, 2.7.1.86
   ATP + NADH => ADP + H+ + NADPH  (cytoplasm)
   Genes: YEF1 or UTR1
   Evidence: PMID 15978040

5. NADH kinase mitochondrial (r_0772), EC 2.7.1.23, 2.7.1.86
   ATP + NADH => ADP + H+ + NADPH  (mitochondrion)
   Genes: YEF1 or UTR1 or POS5
   Evidence: PMID 15978040

6. NAPRtase (r_0775), EC 6.3.4.21
   ATP + H+ + nicotinate + PRPP => ADP + diphosphate + nicotinic acid D-ribonucleotide + phosphate  (mitochondrion)
   Genes: NPT1

7. nicotinamide-nucleotide adenylyltransferase (r_0784), EC 2.7.7.1, 2.7.7.18
   ATP + H+ + NMN => diphosphate + NAD  (nucleus)
   Genes: NMA2 or NMA1
   Evidence: PMID 15078171

8. nicotinate-nucleotide diphosphorylase (carboxylating) (r_0786), EC 2.4.2.19
   2 H+ + PRPP + quinolinate => CO2 + diphosphate + nicotinic acid D-ribonucleotide  (cytoplasm)
   Genes: BNA6

9. nicotinate-nucleotide adenylyltransferase (r_0785), EC 2.7.7.1, 2.7.7.18
   ATP + H+ + nicotinic acid D-ribonucleotide => deamido-NAD(+) + diphosphate  (cytoplasm)
   Genes: NMA2 or NMA1
   Evidence: PMID 15078171

10. NAD synthase (r_0768), EC 6.3.5.1
   ATP + deamido-NAD(+) + H2O + L-glutamine => AMP + diphosphate + H+ + L-glutamate + NAD  (cytoplasm)
   Genes: QNS1
   Evidence: PMID 12771147

11. nicotinate-nucleotide diphosphorylase (carboxylating) (r_0787), EC 2.4.2.19
   2 H+ + PRPP + quinolinate => CO2 + diphosphate + nicotinic acid D-ribonucleotide  (mitochondrion)
   Genes: BNA6

12. purine-nucleoside phosphorylase (r_0943), EC 2.4.2.1, 2.4.2.28, 3.2.2.3
   nicotinamide riboside + phosphate => alpha-D-ribose 1-phosphate(2-) + H+ + nicotinamide  (cytoplasm)
   Genes: PNP1
   Evidence: PMID 17482543

13. nicotinamidase (r_0781), EC 3.5.1.19
   H2O + nicotinamide => ammonium + nicotinate  (cytoplasm)
   Genes: PNC1

14. NAPRtase (r_0774), EC 6.3.4.21
   ATP + H+ + nicotinate + PRPP => ADP + diphosphate + nicotinic acid D-ribonucleotide + phosphate  (cytoplasm)
   Genes: NPT1

Genes: YEF1, UTR1, POS5, SIR2, HST4, HST1, HST3, HST2, QNS1, NPT1, PNC1, NMA2, NMA1, BNA6, PNP1